# Phosphatidylcholine Biosynthesis PC(22:6(4Z,7Z,10Z,13Z,16Z,19Z)/15:0) (SMP0014971, PW015842)

Organism: Homo sapiens
Category: Metabolite Pathway / Metabolic

## Description
Phosphatidylcholines (PC) are a class of phospholipids that incorporate a phosphocholine headgroup into a diacylglycerol backbone. They are the most abundant phospholipid in eukaryotic cell membranes and has both structural and signalling roles. In eukaryotes, there exist two phosphatidylcholine biosynthesis pathways: the Kennedy pathway and the methylation pathway. The Kennedy pathway begins with the direct phosphorylation of free choline into phosphocholine followed by conversion into CDP-choline and subsequently phosphatidylcholine. It is the major synthesis route in animals. The methylation pathway involves the 3 successive methylations of phosphatidylethanolamine to form phosphatidylcholine. The first reaction of the Kennedy pathway involves the cytosol-localized enzyme choline/ethanolamine kinase catalyzing the conversion of choline into phosphocholine. Second, choline-phosphate cytidylyltransferase, localized to the endoplasmic reticulum membrane, catalyzes the conversion of phosphocholine to CDP-choline. Last, choline/ethanolaminephosphotransferase catalyzes phosphatidylcholine biosynthesis from CDP-choline. It requires either magnesium or manganese ions as cofactors. A parallel Kennedy pathway forms phosphatidylethanolamine from ethanolamine - the only difference being a different enzyme, ethanolamine-phosphate cytidylyltransferase, catalyzing the second step. Phosphatidylethanolamine is also synthesized from phosphatidylserine in the mitochondrial membrane by phosphatidylserine decarboxylase. Phosphatidylethanolamine funnels into the methylation pathway in which phosphatidylethanolamine N-methyltransferase (PEMT) then catalyzes three sequential N-methylation steps to convert phosphatidylethanolamine to phosphatidylcholine. PEMT uses S-adenosyl-L-methionine as a methyl donor.

## Reactions
1. Ethanolamine + Adenosine triphosphate => Adenosine diphosphate + Hydrogen Ion + O-Phosphoethanolamine; catalysed by Choline kinase alpha (CHKA); EC 2.7.1.82
2. Cytidine triphosphate + O-Phosphoethanolamine => CDP-Ethanolamine + Pyrophosphate; catalysed by Ethanolamine-phosphate cytidylyltransferase (PCYT2); EC 2.7.7.14
3. CDP-Ethanolamine + DG(22:6(4Z,7Z,10Z,13Z,16Z,19Z)/15:0/0:0) => Cytidine monophosphate + PE(22:6(4Z,7Z,10Z,13Z,16Z,19Z)/15:0); catalysed by Choline/ethanolaminephosphotransferase 1 (CEPT1)
4. PE(22:6(4Z,7Z,10Z,13Z,16Z,19Z)/15:0) + S-Adenosylmethionine => S-Adenosylhomocysteine + PE-NMe(22:6(4Z,7Z,10Z,13Z,16Z,19Z)/15:0); catalysed by Phosphatidylethanolamine N-methyltransferase (PEMT)
5. PE-NMe(22:6(4Z,7Z,10Z,13Z,16Z,19Z)/15:0) + S-Adenosylmethionine => S-Adenosylhomocysteine + PE-NMe2(22:6(4Z,7Z,10Z,13Z,16Z,19Z)/15:0); catalysed by Phosphatidylethanolamine N-methyltransferase (PEMT); EC 2.1.1.71
6. S-Adenosylmethionine + PE-NMe2(22:6(4Z,7Z,10Z,13Z,16Z,19Z)/15:0) => S-Adenosylhomocysteine + PC(22:6(4Z,7Z,10Z,13Z,16Z,19Z)/15:0); catalysed by Phosphatidylethanolamine N-methyltransferase (PEMT); EC 2.1.1.71
7. Choline + Adenosine triphosphate => Adenosine diphosphate + Phosphorylcholine; catalysed by Choline kinase alpha (CHKA)
8. Cytidine triphosphate + Phosphorylcholine => CDP-Choline + Pyrophosphate; catalysed by Choline-phosphate cytidylyltransferase A (PCYT1A); EC 2.7.7.15
9. CDP-Choline + DG(22:6(4Z,7Z,10Z,13Z,16Z,19Z)/15:0/0:0) => Cytidine monophosphate + Hydrogen Ion + PC(22:6(4Z,7Z,10Z,13Z,16Z,19Z)/15:0); catalysed by Choline/ethanolaminephosphotransferase 1 (CEPT1)
10. PS(22:6(4Z,7Z,10Z,13Z,16Z,19Z)/15:0) => PE(22:6(4Z,7Z,10Z,13Z,16Z,19Z)/15:0) + Carbon dioxide; catalysed by Phosphatidylserine decarboxylase proenzyme (PISD)

## Proteins
Phosphatidylethanolamine N-methyltransferase (PEMT, Q9UBM1); Phosphatidylserine decarboxylase proenzyme (PISD, Q9UG56); Ethanolamine-phosphate cytidylyltransferase (PCYT2, Q99447); Choline/ethanolaminephosphotransferase 1 (CEPT1, Q9Y6K0); Choline kinase alpha (CHKA, P35790); Choline-phosphate cytidylyltransferase A (PCYT1A, P49585)

## Metabolites
Adenosine diphosphate; Adenosine triphosphate; CDP-Choline; CDP-Ethanolamine; Carbon dioxide; Choline; Cytidine monophosphate; Cytidine triphosphate; DG(22:6(4Z,7Z,10Z,13Z,16Z,19Z)/15:0/0:0); Ethanolamine; Hydrogen Ion; O-Phosphoethanolamine; PC(22:6(4Z,7Z,10Z,13Z,16Z,19Z)/15:0); PE(22:6(4Z,7Z,10Z,13Z,16Z,19Z)/15:0); PE-NMe(22:6(4Z,7Z,10Z,13Z,16Z,19Z)/15:0); PE-NMe2(22:6(4Z,7Z,10Z,13Z,16Z,19Z)/15:0); PS(22:6(4Z,7Z,10Z,13Z,16Z,19Z)/15:0); Phosphorylcholine; Pyrophosphate; S-Adenosylhomocysteine; S-Adenosylmethionine

## References
PMID 19915674, PMID 22791820, PMID 10893425, PMID 24387990, PMID 24387991, PMID 7918629, PMID 9083101, PMID 14702039